One subsystem of AGORA2 Proteus mirabilis ATCC 29906, a genome-scale metabolic model of Proteus mirabilis ATCC 29906, version 2.01: 22 reactions and 32 genes.
Reactions are grouped by the subsystem they have in other AGORA2 strains.

1. aldehyde dehydrogenase (aminoacetaldehyde, nad[c]), EC 1.2.1.3
   Aminoacetaldehyde + Water + Nicotinamide adenine dinucleotide <-> Glycine + 2 proton + Nicotinamide adenine dinucleotide - reduced  (cytoplasm)
   Genes: g.2021.peg.836

2. 2-Oxogluterate synthase, EC 1.2.4.2, 1.8.1.4, 2.3.1.61
   Carbon dioxide + Nicotinamide adenine dinucleotide - reduced + Succinyl-CoA -> 2-Oxoglutarate + Coenzyme A + Nicotinamide adenine dinucleotide  (cytoplasm)
   Genes: 525369.4.peg.1341 or 525369.4.peg.1342

3. alcohol dehydrogenase (glycerol), EC 1.1.1.1
   D-Glyceraldehyde + proton + Nicotinamide adenine dinucleotide - reduced <-> Glycerol + Nicotinamide adenine dinucleotide  (cytoplasm)
   Genes: g.2021.peg.2794 or g.2021.peg.863

4. Dihydroxyacetone phosphotransferase, EC 2.7.1.121
   glycerone + Phosphoenolpyruvate -> Dihydroxyacetone phosphate + Pyruvate  (cytoplasm)
   Genes: g.2021.peg.1835 or g.2021.peg.1835 or g.2021.peg.1835 or g.2021.peg.1402 or g.2021.peg.1835 or g.2021.peg.1448

5. Methylglyoxal Synthase, EC 4.2.3.3
   Dihydroxyacetone phosphate -> methylglyoxal + hydrogenphosphate  (cytoplasm)
   Genes: g.2021.peg.557

6. Lactoylglutathione Lyase, EC 4.4.1.5
   Reduced glutathione + methylglyoxal -> (R)-S-lactoylglutathionate(1-)  (cytoplasm)
   Genes: g.2021.peg.1295

7. Hydroxyacylglutathione Hydrolase, EC 3.1.2.6
   Water + (R)-S-lactoylglutathionate(1-) -> Reduced glutathione + proton + D-lactate  (cytoplasm)
   Genes: g.2021.peg.698

8. D-Lactate dehydrogenase irreversible, EC 1.1.2.4, 1.1.2.5
   2 Ferricytochrome c + D-lactate -> 2 Ferrocytochrome C + 2 proton + Pyruvate  (cytoplasm)
   Genes: g.2021.peg.2034 or g.2021.peg.2814

9. D-Lactate Dehydrogenase, EC 1.1.1.28
   D-lactate + Nicotinamide adenine dinucleotide <-> proton + Nicotinamide adenine dinucleotide - reduced + Pyruvate  (cytoplasm)
   Genes: g.2021.peg.2034 or g.2021.peg.2814 or g.2021.peg.2034 or g.2021.peg.2814

10. pyruvate formate lyase, EC 2.3.1.54
   Coenzyme A + Pyruvate -> Acetyl-CoA + Formate  (cytoplasm)
   Genes: g.2021.peg.3088 or g.2021.peg.1514 or g.2021.peg.868 or g.2021.peg.773 or g.2021.peg.1509

11. acetaldehyde dehydrogenase (acetylating), EC 1.2.1.10
   Acetaldehyde + Coenzyme A + Nicotinamide adenine dinucleotide <-> Acetyl-CoA + proton + Nicotinamide adenine dinucleotide - reduced  (cytoplasm)
   Genes: g.2021.peg.2794

12. Acetyl-CoA:carbon-dioxide ligase (ADP-forming), EC 6.4.1.2
   Acetyl-CoA + Carboxybiotin-carboxyl-carrier protein -> Holocarboxylase (biotin covalent bound to Lys residue of apoC) + Malonyl-CoA  (cytoplasm)
   Genes: g.2021.peg.3081 and (g.2021.peg.302 or g.2021.peg.1760)

13. phosphotransacetylase, EC 2.3.1.8
   Acetyl-CoA + hydrogenphosphate <-> Acetyl phosphate + Coenzyme A  (cytoplasm)
   Genes: g.2021.peg.3252

14. acetate kinase, EC 2.7.2.1
   Acetate + ATP <-> Acetyl phosphate + ADP  (cytoplasm)
   Genes: g.2021.peg.3183

15. acylphosphatase (2), EC 3.6.1.7
   Acetyl phosphate + Water -> Acetate + proton + hydrogenphosphate  (cytoplasm)
   Genes: g.2021.peg.999

16. Pyrophosphate:acetate phosphotransferase
   Acetate + Diphosphate -> Acetyl phosphate + hydrogenphosphate  (cytoplasm)
   Genes: g.2021.peg.992

17. pyruvate oxidase, EC 1.2.2.2
   Water + Pyruvate + Ubiquinone-8 -> Acetate + Carbon dioxide + Ubiquinol-8  (cytoplasm)
   Genes: g.2021.peg.2592

18. pyruvate decarboxylase, EC 4.1.1.1
   proton + Pyruvate -> Acetaldehyde + Carbon dioxide  (cytoplasm)
   Genes: g.2021.peg.2088 or g.2021.peg.87 or g.2021.peg.2088 or g.2021.peg.87

19. D-lactate dehydrogenase, EC 1.1.2.4
   D-lactate + Ubiquinone-8 -> Pyruvate + Ubiquinol-8  (cytoplasm)
   Genes: g.2021.peg.2034 or g.2021.peg.2814

20. S lactate acetaldehyde lyase formate forming
   L-lactate -> Acetaldehyde + Formate  (cytoplasm)
   Genes: g.2021.peg.1711 or g.2021.peg.1028

21. Malic Enzyme (NADP), EC 1.1.1.40
   L-malate + Nicotinamide adenine dinucleotide phosphate -> Carbon dioxide + Nicotinamide adenine dinucleotide phosphate - reduced + Pyruvate  (cytoplasm)
   Genes: g.2021.peg.3495

22. phosphoenolpyruvate carboxylase, EC 4.1.1.31
   Carbon dioxide + Water + Phosphoenolpyruvate -> proton + Oxaloacetate + hydrogenphosphate  (cytoplasm)
   Genes: g.2021.peg.2595

Subsystem: Pyruvate metabolism